Starch and sucrose metabolism in an organism or community that the file does not name
Subsystem of NT5022 (franciscozorrilla/melanie_screen_GEMs), a genome-scale metabolic model of an organism or community that the file does not name. It holds 3 reactions and 5 genes.
The model file names no subsystems; reactions are grouped by the subsystem or pathway that their identifiers have in BiGG, VMH, KEGG or MetaCyc, so a group may be only a fragment of its pathway.

reaction | equation | compartment | EC | gene rule | PMID
BGLA: Beta-glucosidase | H2O + Cellobiose => 2 D-Glucose | cytosol | 3.2.1.74 | NZ_CP028341_1_1416 or NZ_CP028341_1_1420 | -
BGLK: Beta-glucoside kinase | ATP + H2O + Cellobiose => ADP + D-Glucose 6-phosphate + D-Glucose + H+ | cytosol | - | NZ_CP028341_1_443 | -
MALT: Alpha glucosidase | H2O + Maltose => 2 D-Glucose | cytosol | 3.2.1.20 | NZ_CP028341_1_1149 or NZ_CP028341_1_1731 | -